A KEGG organism pathway
Organism: Pseudomonas ogarae F113 (Prokaryotes > Bacteria > other Gammaproteobacteria > Pseudomonas)
Derived from the reference map by orthology, which does not show that the pathway is active here.

[Interactions and regulation (reference wiring, genes placed by orthology)]
- iscS/PSF113_1809 [iscS] activates PSF113_0550 [TST]/PSF113_5563 [TST].
- iscS/PSF113_1809 [iscS] activates tusA/PSF113_1418 [tusA].
- tusA/PSF113_1418 [tusA] activates tusD.
- tusD activates tusC and PSF113_2185 [tusE].
- PSF113_2185 [tusE] activates trmU by binding.
- pdtH/moaD binds moeB/pdtF.
- pdtH/moaD activates moaE.
- iscS/PSF113_1809 [iscS] activates moeB/pdtF.
- tusB activates tusC.
- iscS/PSF113_1809 [iscS] activates thiI.

[Genes]
- iscS (PSF113_1012): IscS [K04487; EC 2.8.1.7]
- PSF113_1809: Cysteine desulfurase [K04487; EC 2.8.1.7]
- PSF113_0550: Bifunctional thiosulfate sulfurtransferase phosphatidylserine decarboxylase [K01011; EC 2.8.1.1, 2.8.1.2]
- PSF113_5563: Thiosulfate sulfurtransferase, rhodanese [K01011; EC 2.8.1.1, 2.8.1.2]
- PSF113_1418: Rhodanese-like domain protein [K04085; EC 2.8.1.-]
- tusA (PSF113_3997): TusA [K04085; EC 2.8.1.-]
- tusB (PSF113_2186): TusB [K07237]
- tusC (PSF113_2187): TusC [K07236]
- tusD (PSF113_2188): TusD [K07235; EC 2.8.1.-]
- [EC:2.8.1.-]
- PSF113_2185: tRNA 2-thiouridine synthesizing protein E [K11179; EC 2.8.1.-]
- trmU (PSF113_2166): TrmU [K00566; EC 2.8.1.13]
- moaE (PSF113_4746): MoaE [K03635; EC 2.8.1.12]
- moaA (PSF113_3784): MoaA [K03639; EC 4.1.99.22]
- moaA2 (PSF113_4137): MoaA [K03639; EC 4.1.99.22]
- pdtH (PSF113_2613): PdtH, QsbE [K03636]
- moaD (PSF113_4747): MoaD [K03636]
- moeB (PSF113_4924): MoeB [K21029; EC 2.7.7.80]
- pdtF (PSF113_2611): PdtF, QsbC [K21147; EC 2.7.7.80, 2.7.7.-, 2.8.1.11, 2.8.1.-]
- moaC (PSF113_4748): MoaC [K03637; EC 4.6.1.17]
- moaB2 (PSF113_1731): MoaB2 [K03638; EC 2.7.7.75]
- moaB (PSF113_3768): MoaB [K03638; EC 2.7.7.75]
- thiI (PSF113_0366): ThiI [K03151; EC 2.8.1.4]
- thiS (PSF113_5552): ThiS [K03154]
- pdtG (PSF113_2612): PdtG, QsbD [K21140; EC 3.13.1.6]

Name of this pathway: Sulfur relay system - Pseudomonas ogarae F113
KEGG pathway pfe04122
Class: Genetic Information Processing > Folding, sorting and degradation
